Cardiolipin Biosynthesis CL(15:1(9Z)/15:1(9Z)/16:0/18:1(9Z)) (PW012233)

Organism: Saccharomyces cerevisiae S288C
Source: YMDB

Reactions of these enzymes among the pathway's metabolites:
1. PA(15:1(9Z)/15:1(9Z)) + Hydrogen Ion + Cytidine triphosphate => Pyrophosphate + CDP-DG(15:1(9Z)/15:1(9Z)); enzyme: Phosphatidate cytidylyltransferase (CDS1), Phosphatidate cytidylyltransferase, mitochondrial (TAM41)
2. CDP-DG(15:1(9Z)/15:1(9Z)) + Glycerol 3-phosphate => PGP(15:1(9Z)/15:1(9Z)) + Hydrogen Ion + Cytidine monophosphate; enzyme: CDP-diacylglycerol--glycerol-3-phosphate 3-phosphatidyltransferase (PGS1)
3. PGP(15:1(9Z)/15:1(9Z)) + Water => Phosphate + PG(15:1(9Z)/15:1(9Z)); enzyme: Phosphatidylglycerophosphatase GEP4, mitochondrial (GEP4)
4. PG(15:1(9Z)/15:1(9Z)) + CDP-DG(16:0/18:1(9Z)) => Cytidine monophosphate + Hydrogen Ion + CL(15:1(9Z)/15:1(9Z)/16:0/18:1(9Z)); enzyme: Cardiolipin synthase (CRD1)
5. CL(15:1(9Z)/15:1(9Z)/16:0/18:1(9Z)) => 1-MLCL(0:0/15:1(9Z)/15:1(9Z)/16:0); enzyme: Cld1p (N1P9W4)
6. 2-MLCL(15:1(9Z)/15:1(9Z)/16:0/0:0) => CL(15:1(9Z)/15:1(9Z)/16:0/18:1(9Z)); enzyme: Taz1p (N1NWI7)

Proteins:
Probable 1-acyl-sn-glycerol-3-phosphate acyltransferase (SLC1, YDL052C, P33333); Glycerol-3-phosphate O-acyltransferase 1 (GPT1, YBL011W, P32784); Glycerol-3-phosphate O-acyltransferase 2 (GPT2, YKR067W, P36148); Lysophospholipid acyltransferase (ALE1, YOR175C, Q08548); CDP-diacylglycerol--glycerol-3-phosphate 3-phosphatidyltransferase (PGS1, YCL004W, P25578); Phosphatidate cytidylyltransferase (CDS1, YBR029C, P38221); Cardiolipin synthase (CRD1, YDL142C, Q07560); Lipase 5 (TGL5, YOR081C, Q12043); Lipase 4 (TGL4, YKR089C, P36165); Phosphatidylglycerophosphatase GEP4, mitochondrial (GEP4, YHR100C, P38812); Taz1p (N1NWI7); Cld1p (N1P9W4); Mitochondrial distribution and morphology protein 35 (MDM35, YKL053C-A, O60200); Mitochondrial distribution and morphology protein 10 (MDM10, YAL010C, P18409); Maintenance of mitochondrial morphology protein 1 (MMM1, YLL006W, P41800); Mitochondrial distribution and morphology protein 34 (MDM34, YGL219C, P53083); Phosphatidate cytidylyltransferase, mitochondrial (TAM41, YGR046W, P53230); Protein UPS1, mitochondrial (UPS1, YLR193C, Q05776); Lysophosphatidic acid:oleoyl-CoA acyltransferase 1 (LOA1, YPR139C, Q06508); Mitochondrial distribution and morphology protein 12 (MDM12, YOL009C, Q92328)

Metabolites:
Coenzyme A; Glycerol 3-phosphate; Pyrophosphate; LPA(16:0/0:0); Cytidine triphosphate; Palmityl-CoA; Dihydroxyacetone phosphate; Cytidine monophosphate; NADPH; NADP; hexadec-2-enoyl-CoA; palmitoyl-CoA; hydron; water; phosphate; PA(16:0/16:1(9Z)); CL(15:1(9Z)/15:1(9Z)/16:0/18:1(9Z)); 1-MLCL(0:0/15:1(9Z)/15:1(9Z)/16:0); 2-MLCL(15:1(9Z)/15:1(9Z)/16:0/0:0); CDP-DG(15:1(9Z)/15:1(9Z)); CDP-DG(16:0/18:1(9Z)); PA(15:1(9Z)/15:1(9Z)); PGP(15:1(9Z)/15:1(9Z)); PG(15:1(9Z)/15:1(9Z)); Glycerone phosphate